Pathway: Metabolic pathways - Bacillus sp. RZ2MS9 (part 1 of 3)
KEGG pathway bacr01100
Organism: Bacillus sp. RZ2MS9 (Prokaryotes > Bacteria > Bacilli > Bacillus)
Projected from a reference pathway through KEGG orthologs, so not all of it need apply to this organism.
Only part of this genome's gene assignments is listed here.
Class: Pathway map

## De novo purine biosynthesis, PRPP + glutamine => IMP (module M00048, complete in this genome)
Step 1: 5-Phospho-alpha-D-ribose 1-diphosphate + L-Glutamine <=> 5-Phosphoribosylamine. 5-Phosphoribosylamine + Diphosphate + L-Glutamate <=> L-Glutamine + 5-Phospho-alpha-D-ribose 1-diphosphate + H2O (R01072, EC 2.4.2.14). Catalysed by amidophosphoribosyltransferase: purF (BHV55_01735).
Step 2: 5-Phosphoribosylamine <=> 5'-Phosphoribosylglycinamide. Reaction R04144.
Step 3: 5'-Phosphoribosylglycinamide <=> 5'-Phosphoribosyl-N-formylglycinamide. Reaction R04325 or R06974.
Step 4: 5'-Phosphoribosyl-N-formylglycinamide <=> 2-(Formamido)-N1-(5'-phosphoribosyl)acetamidine. ATP + 5'-Phosphoribosyl-N-formylglycinamide + L-Glutamine + H2O <=> ADP + Orthophosphate + 2-(Formamido)-N1-(5'-phosphoribosyl)acetamidine + L-Glutamate (R04463, EC 6.3.5.3). Catalysed by phosphoribosylformylglycinamidine synthase subunit PurS: purS (BHV55_01720); phosphoribosylformylglycinamidine synthase subunit PurQ / glutaminase: purQ (BHV55_01725); phosphoribosylformylglycinamidine synthase subunit PurL: purL (BHV55_01730).
Step 5: 2-(Formamido)-N1-(5'-phosphoribosyl)acetamidine <=> Aminoimidazole ribotide. ATP + 2-(Formamido)-N1-(5'-phosphoribosyl)acetamidine <=> ADP + Orthophosphate + Aminoimidazole ribotide (R04208, EC 6.3.3.1). Catalysed by phosphoribosylformylglycinamidine cyclo-ligase: purM (BHV55_01740).
Step 6: Aminoimidazole ribotide <=> 5-Carboxyamino-1-(5-phospho-D-ribosyl)imidazole. ATP + Aminoimidazole ribotide + HCO3- <=> ADP + Orthophosphate + 5-Carboxyamino-1-(5-phospho-D-ribosyl)imidazole (R07404, EC 6.3.4.18). Catalysed by 5-(carboxyamino)imidazole ribonucleotide synthase: purK (BHV55_01705).
Step 7: 5-Carboxyamino-1-(5-phospho-D-ribosyl)imidazole <=> 1-(5-Phospho-D-ribosyl)-5-amino-4-imidazolecarboxylate. Reaction R07405.
Step 8: 1-(5-Phospho-D-ribosyl)-5-amino-4-imidazolecarboxylate <=> 1-(5'-Phosphoribosyl)-5-amino-4-(N-succinocarboxamide)-imidazole. Reaction R04591.
Step 9: 1-(5'-Phosphoribosyl)-5-amino-4-(N-succinocarboxamide)-imidazole <=> 1-(5'-Phosphoribosyl)-5-amino-4-imidazolecarboxamide. 1-(5'-Phosphoribosyl)-5-amino-4-(N-succinocarboxamide)-imidazole <=> Fumarate + 1-(5'-Phosphoribosyl)-5-amino-4-imidazolecarboxamide (R04559, EC 4.3.2.2). Catalysed by adenylosuccinate lyase: purB (BHV55_01710).
Step 10: 1-(5'-Phosphoribosyl)-5-amino-4-imidazolecarboxamide <=> 1-(5'-Phosphoribosyl)-5-formamido-4-imidazolecarboxamide. 10-Formyltetrahydrofolate + 1-(5'-Phosphoribosyl)-5-amino-4-imidazolecarboxamide <=> Tetrahydrofolate + 1-(5'-Phosphoribosyl)-5-formamido-4-imidazolecarboxamide (R04560, EC 2.1.2.3). Catalysed by phosphoribosylaminoimidazolecarboxamide formyltransferase / IMP cyclohydrolase: purH (BHV55_01750).
Step 11: 1-(5'-Phosphoribosyl)-5-formamido-4-imidazolecarboxamide <=> IMP. IMP + H2O <=> 1-(5'-Phosphoribosyl)-5-formamido-4-imidazolecarboxamide (R01127, EC 3.5.4.10). Catalysed by phosphoribosylaminoimidazolecarboxamide formyltransferase / IMP cyclohydrolase: purH.

## Pyrimidine ribonucleotide biosynthesis, UMP => UDP/UTP,CDP/CTP (module M00052, complete in this genome)
Step 1: UMP <=> UDP. ATP + UMP <=> ADP + UDP (R00158, EC 2.7.4.22). Catalysed by uridylate kinase: pyrH (BHV55_09130), pyrH (BHV55_19165).
Step 2: UDP <=> UTP. ATP + UDP <=> ADP + UTP (R00156, EC 2.7.4.6). Catalysed by nucleoside-diphosphate kinase: ndk (BHV55_07985).
Step 3: UTP <=> CTP. ATP + UTP + Ammonia <=> ADP + Orthophosphate + CTP (R00571, EC 6.3.4.2). Catalysed by CTP synthase: pyrG (BHV55_26585). Alternatively: ATP + UTP + L-Glutamine + H2O <=> ADP + Orthophosphate + CTP + L-Glutamate (R00573, EC 6.3.4.2). Catalysed by CTP synthase: pyrG.
Step 4: CTP <=> CDP. ATP + CDP <=> ADP + CTP (R00570, EC 2.7.4.6). Catalysed by nucleoside-diphosphate kinase: ndk.

## Pimeloyl-ACP biosynthesis, BioC-BioH pathway, malonyl-ACP => pimeloyl-ACP (module M00572, complete in this genome)
Step 1: Malonyl-[acyl-carrier protein] <=> Malonyl-[acp] methyl ester. S-Adenosyl-L-methionine + Malonyl-[acyl-carrier protein] <=> S-Adenosyl-L-homocysteine + Malonyl-[acp] methyl ester (R09543, EC 2.1.1.197). Catalysed by malonyl-CoA O-methyltransferase: bioC (BHV55_20645).
Step 2: Malonyl-[acp] methyl ester <=> 3-Ketoglutaryl-[acp] methyl ester. Malonyl-[acp] methyl ester + Malonyl-[acyl-carrier protein] <=> 3-Ketoglutaryl-[acp] methyl ester + CO2 + Acyl-carrier protein (R10115, EC 2.3.1.179). Catalysed by 3-oxoacyl-[acyl-carrier-protein] synthase II: fabF (BHV55_06280).
Step 3: 3-Ketoglutaryl-[acp] methyl ester <=> 3-Hydroxyglutaryl-[acp] methyl ester. Reaction R10116.
Step 4: 3-Hydroxyglutaryl-[acp] methyl ester <=> Enoylglutaryl-[acp] methyl ester. Reaction R10117.
Step 5: Enoylglutaryl-[acp] methyl ester <=> Glutaryl-[acp] methyl ester. Enoylglutaryl-[acp] methyl ester + NADPH + H+ <=> Glutaryl-[acp] methyl ester + NADP+ (R10118, EC 1.3.1.10). Catalysed by enoyl-[acyl-carrier protein] reductase I: fabI (BHV55_06490).
Step 6: Glutaryl-[acp] methyl ester <=> 3-Ketopimeloyl-[acp] methyl ester. Glutaryl-[acp] methyl ester + Malonyl-[acyl-carrier protein] <=> 3-Ketopimeloyl-[acp] methyl ester + CO2 + Acyl-carrier protein (R10119, EC 2.3.1.179). Catalysed by 3-oxoacyl-[acyl-carrier-protein] synthase II: fabF.
Step 7: 3-Ketopimeloyl-[acp] methyl ester <=> 3-Hydroxypimeloyl-[acp] methyl ester. Reaction R10120.
Step 8: 3-Hydroxypimeloyl-[acp] methyl ester <=> Enoylpimeloyl-[acp] methyl ester. Reaction R10121.
Step 9: Enoylpimeloyl-[acp] methyl ester <=> Pimeloyl-[acyl-carrier protein] methyl ester. Enoylpimeloyl-[acp] methyl ester + NADPH + H+ <=> Pimeloyl-[acyl-carrier protein] methyl ester + NADP+ (R10122, EC 1.3.1.10). Catalysed by enoyl-[acyl-carrier protein] reductase I: fabI.
Step 10: Pimeloyl-[acyl-carrier protein] methyl ester <=> Pimeloyl-[acyl-carrier protein]. Reaction R09725.

## Lysine biosynthesis, DAP aminotransferase pathway, aspartate => lysine (module M00527, complete in this genome)
Step 1: L-Aspartate <=> 4-Phospho-L-aspartate. Reaction R00480.
Step 2: 4-Phospho-L-aspartate <=> L-Aspartate 4-semialdehyde. L-Aspartate 4-semialdehyde + Orthophosphate + NADP+ <=> 4-Phospho-L-aspartate + NADPH + H+ (R02291, EC 1.2.1.11). Catalysed by aspartate-semialdehyde dehydrogenase: BHV55_11925.
Step 3: L-Aspartate 4-semialdehyde <=> (2S,4S)-4-Hydroxy-2,3,4,5-tetrahydrodipicolinate. Reaction R10147.
Step 4: (2S,4S)-4-Hydroxy-2,3,4,5-tetrahydrodipicolinate <=> 2,3,4,5-Tetrahydrodipicolinate. 2,3,4,5-Tetrahydrodipicolinate + NAD+ + H2O <=> (2S,4S)-4-Hydroxy-2,3,4,5-tetrahydrodipicolinate + NADH + H+ (R04198, EC 1.17.1.8). Catalysed by 4-hydroxy-tetrahydrodipicolinate reductase: dapB (BHV55_08070). Alternatively: 2,3,4,5-Tetrahydrodipicolinate + NADP+ + H2O <=> (2S,4S)-4-Hydroxy-2,3,4,5-tetrahydrodipicolinate + NADPH + H+ (R04199, EC 1.17.1.8). Catalysed by 4-hydroxy-tetrahydrodipicolinate reductase: dapB.
Step 5: 2,3,4,5-Tetrahydrodipicolinate <=> LL-2,6-Diaminoheptanedioate. Reaction R07613.
Step 6: LL-2,6-Diaminoheptanedioate <=> meso-2,6-Diaminoheptanedioate (R02735, EC 5.1.1.7). Catalysed by diaminopimelate epimerase: dapF (BHV55_24650).
Step 7: meso-2,6-Diaminoheptanedioate <=> L-Lysine. Reaction R00451.

## Citrate cycle, first carbon oxidation, oxaloacetate => 2-oxoglutarate (module M00010, complete in this genome)
Step 1: Oxaloacetate + Acetyl-CoA <=> Citrate. Citrate + CoA <=> Acetyl-CoA + H2O + Oxaloacetate (R00351, EC 2.3.3.5). Catalysed by 2-methylcitrate synthase: citZ (BHV55_22945).
Step 2: Citrate <=> Isocitrate. Reaction R01325 then R01900 or R01324.
Step 3: Isocitrate <=> 2-Oxoglutarate. Isocitrate + NADP+ <=> Oxalosuccinate + NADPH + H+ (R01899, EC 1.1.1.42). Catalysed by isocitrate dehydrogenase: icd (BHV55_22940). Then: Oxalosuccinate <=> 2-Oxoglutarate + CO2 (R00268, EC 1.1.1.42). Catalysed by isocitrate dehydrogenase: icd. Alternatively: Isocitrate + NADP+ <=> 2-Oxoglutarate + CO2 + NADPH + H+ (R00267, EC 1.1.1.42). Catalysed by isocitrate dehydrogenase: icd.

## Citrate cycle, second carbon oxidation, 2-oxoglutarate => oxaloacetate (module M00011, complete in this genome)
Step 1: 2-Oxoglutarate + Enzyme N6-(lipoyl)lysine => [Dihydrolipoyllysine-residue succinyltransferase] S-succinyldihydrolipoyllysine. 2-Oxoglutarate + Thiamin diphosphate <=> 3-Carboxy-1-hydroxypropyl-ThPP + CO2 (R00621, EC 1.2.4.2). Catalysed by 2-oxoglutarate dehydrogenase E1 component: odhA (BHV55_06670). Then: 3-Carboxy-1-hydroxypropyl-ThPP + Enzyme N6-(lipoyl)lysine <=> [Dihydrolipoyllysine-residue succinyltransferase] S-succinyldihydrolipoyllysine + Thiamin diphosphate (R03316, EC 1.2.4.2). Catalysed by 2-oxoglutarate dehydrogenase E1 component: odhA. Alternatively: 2-Oxoglutarate + Enzyme N6-(lipoyl)lysine <=> [Dihydrolipoyllysine-residue succinyltransferase] S-succinyldihydrolipoyllysine + CO2 (R01700, EC 1.2.4.2). Catalysed by 2-oxoglutarate dehydrogenase E1 component: odhA.
Step 2: [Dihydrolipoyllysine-residue succinyltransferase] S-succinyldihydrolipoyllysine => Succinyl-CoA + Enzyme N6-(dihydrolipoyl)lysine. Succinyl-CoA + Enzyme N6-(dihydrolipoyl)lysine <=> CoA + [Dihydrolipoyllysine-residue succinyltransferase] S-succinyldihydrolipoyllysine (R02570, EC 2.3.1.61). Catalysed by 2-oxoglutarate dehydrogenase E2 component (dihydrolipoamide succinyltransferase): odhB (BHV55_06665).
Step 3: Enzyme N6-(dihydrolipoyl)lysine <=> Enzyme N6-(lipoyl)lysine. Enzyme N6-(dihydrolipoyl)lysine + NAD+ <=> Enzyme N6-(lipoyl)lysine + NADH + H+ (R07618, EC 1.8.1.4). Catalysed by dihydrolipoyl dehydrogenase: lpdA (BHV55_19900), lpdA (BHV55_20880).
Step 4: Succinyl-CoA <=> Succinate. ATP + Succinate + CoA <=> ADP + Orthophosphate + Succinyl-CoA (R00405, EC 6.2.1.5). Catalysed by succinyl-CoA synthetase alpha subunit: sucD (BHV55_19215); succinyl-CoA synthetase beta subunit: sucC (BHV55_19220).
Step 5: Succinate <=> Fumarate. Quinone + Succinate <=> Hydroquinone + Fumarate (R02164, EC 1.3.5.1). Catalysed by succinate dehydrogenase iron-sulfur subunit: sdhB (BHV55_22550).
Step 6: Fumarate <=> (S)-Malate. (S)-Malate <=> Fumarate + H2O (R01082, EC 4.2.1.2). Catalysed by fumarate hydratase, class II: fumC (BHV55_08985).
Step 7: (S)-Malate <=> Oxaloacetate. Reaction R00342 or R00361.

## UDP-MurNAc biosynthesis, Fru-6P => UDP-MurNAc (module M00995, complete in this genome)
Step 1: D-Fructose 6-phosphate <=> D-Glucosamine 6-phosphate. L-Glutamine + D-Fructose 6-phosphate <=> L-Glutamate + D-Glucosamine 6-phosphate (R00768, EC 2.6.1.16). Catalysed by glutamine---fructose-6-phosphate transaminase (isomerizing): glmS (BHV55_00970).
Step 2: D-Glucosamine 6-phosphate <=> alpha-D-Glucosamine 1-phosphate. Reaction R02060.
Step 3: alpha-D-Glucosamine 1-phosphate <=> N-Acetyl-alpha-D-glucosamine 1-phosphate. Acetyl-CoA + alpha-D-Glucosamine 1-phosphate <=> CoA + N-Acetyl-alpha-D-glucosamine 1-phosphate (R05332, EC 2.3.1.157). Catalysed by bifunctional UDP-N-acetylglucosamine pyrophosphorylase / glucosamine-1-phosphate N-acetyltransferase: glmU (BHV55_00280).
Step 4: N-Acetyl-alpha-D-glucosamine 1-phosphate <=> UDP-N-acetyl-alpha-D-glucosamine. UTP + N-Acetyl-alpha-D-glucosamine 1-phosphate <=> Diphosphate + UDP-N-acetyl-alpha-D-glucosamine (R00416, EC 2.7.7.23). Catalysed by bifunctional UDP-N-acetylglucosamine pyrophosphorylase / glucosamine-1-phosphate N-acetyltransferase: glmU.
Step 5: UDP-N-acetyl-alpha-D-glucosamine <=> UDP-N-acetyl-3-(1-carboxyvinyl)-D-glucosamine. Phosphoenolpyruvate + UDP-N-acetyl-alpha-D-glucosamine <=> UDP-N-acetyl-3-(1-carboxyvinyl)-D-glucosamine + Orthophosphate (R00660, EC 2.5.1.7). Catalysed by UDP-N-acetylglucosamine 1-carboxyvinyltransferase: murA (BHV55_26330), murA (BHV55_26565).
Step 6: UDP-N-acetyl-3-(1-carboxyvinyl)-D-glucosamine <=> UDP-N-acetylmuramate. Reaction R03191 or R03192.

## PreQ1 biosynthesis, GTP => 7-Aminomethyl-7-deazaguanine (module M00988, complete in this genome)
Step 1: GTP <=> Formamidopyrimidine nucleoside triphosphate. Reaction R00428.
Step 2: Formamidopyrimidine nucleoside triphosphate <=> 2,5-Diaminopyrimidine nucleoside triphosphate. Reaction R05046.
Step 3: 2,5-Diaminopyrimidine nucleoside triphosphate <=> 2,5-Diamino-6-(5'-triphosphoryl-3',4'-trihydroxy-2'-oxopentyl)-amino-4-oxopyrimidine. Reaction R05048.
Step 4: 2,5-Diamino-6-(5'-triphosphoryl-3',4'-trihydroxy-2'-oxopentyl)-amino-4-oxopyrimidine <=> 7,8-Dihydroneopterin 3'-triphosphate. Reaction R04639.
Step 5: 7,8-Dihydroneopterin 3'-triphosphate <=> 6-Carboxy-5,6,7,8-tetrahydropterin. 7,8-Dihydroneopterin 3'-triphosphate + H2O <=> 6-Carboxy-5,6,7,8-tetrahydropterin + Acetaldehyde + Triphosphate (R09959, EC 4.1.2.50). Catalysed by 6-pyruvoyltetrahydropterin/6-carboxytetrahydropterin synthase: queD (BHV55_07140).
Step 6: 6-Carboxy-5,6,7,8-tetrahydropterin <=> 7-Carboxy-7-carbaguanine. 6-Carboxy-5,6,7,8-tetrahydropterin <=> 7-Carboxy-7-carbaguanine + Ammonia (R10002, EC 4.3.99.3). Catalysed by 7-carboxy-7-deazaguanine synthase: queE (BHV55_07145).
Step 7: 7-Carboxy-7-carbaguanine <=> 7-Cyano-7-carbaguanine. 2 ATP + Ammonia + 7-Carboxy-7-carbaguanine <=> 2 AMP + 2 Diphosphate + 7-Cyano-7-carbaguanine (R09978, EC 6.3.4.20). Catalysed by 7-cyano-7-deazaguanine synthase: queC (BHV55_07135).
Step 8: 7-Cyano-7-carbaguanine <=> 7-Aminomethyl-7-carbaguanine. 7-Aminomethyl-7-carbaguanine + 2 NADP+ <=> 7-Cyano-7-carbaguanine + 2 NADPH + 2 H+ (R07605, EC 1.7.1.13). Catalysed by 7-cyano-7-deazaguanine reductase: queF (BHV55_07150).

## Arginine biosynthesis, ornithine => arginine (module M00844, complete in this genome)
Step 1: Carbamoyl phosphate + L-Ornithine <=> L-Citrulline. Carbamoyl phosphate + L-Ornithine <=> Orthophosphate + L-Citrulline (R01398, EC 2.1.3.3). Catalysed by ornithine carbamoyltransferase: argF (BHV55_02170), argF (BHV55_20705).
Step 2: L-Citrulline + L-Aspartate <=> N-(L-Arginino)succinate. ATP + L-Citrulline + L-Aspartate <=> AMP + Diphosphate + N-(L-Arginino)succinate (R01954, EC 6.3.4.5). Catalysed by argininosuccinate synthase: argG (BHV55_23115).
Step 3: N-(L-Arginino)succinate <=> L-Arginine + Fumarate. N-(L-Arginino)succinate <=> Fumarate + L-Arginine (R01086, EC 4.3.2.1). Catalysed by argininosuccinate lyase: argH (BHV55_17610), argH (BHV55_23110).

## Cysteine biosynthesis, serine => cysteine (module M00021, complete in this genome)
Step 1: L-Serine <=> O-Acetyl-L-serine. L-Serine + Acetyl-CoA <=> O-Acetyl-L-serine + CoA (R00586, EC 2.3.1.30). Catalysed by serine O-acetyltransferase: cysE (BHV55_00560).
Step 2: O-Acetyl-L-serine + Hydrogen sulfide <=> L-Cysteine. O-Acetyl-L-serine + Hydrogen sulfide <=> L-Cysteine + Acetate (R00897, EC 2.5.1.47). Catalysed by cysteine synthase: cysK (BHV55_00385), cysK (BHV55_09245).

## Adenine ribonucleotide biosynthesis, IMP => ADP,ATP (module M00049, complete in this genome)
Step 1: IMP <=> N6-(1,2-Dicarboxyethyl)-AMP. Reaction R01135.
Step 2: N6-(1,2-Dicarboxyethyl)-AMP <=> AMP. N6-(1,2-Dicarboxyethyl)-AMP <=> Fumarate + AMP (R01083, EC 4.3.2.2). Catalysed by adenylosuccinate lyase: purB.
Step 3: AMP => ADP. Reaction R00127 or R00333.
Step 4: ADP <=> ATP. ATP + NDP <=> ADP + Nucleoside triphosphate (R00331, EC 2.7.4.6). Catalysed by nucleoside-diphosphate kinase: ndk.

## Phosphate acetyltransferase-acetate kinase pathway, acetyl-CoA => acetate (module M00579, complete in this genome)
Step 1: Acetyl-CoA <=> Acetyl phosphate. Acetyl-CoA + Orthophosphate <=> CoA + Acetyl phosphate (R00230, EC 2.3.1.8). Catalysed by phosphate acetyltransferase: pta (BHV55_26825).
Step 2: Acetyl phosphate <=> Acetate. ATP + Acetate <=> ADP + Acetyl phosphate (R00315, EC 2.7.2.1). Catalysed by acetate kinase: ackA (BHV55_23150).

## Tetrahydrofolate biosynthesis, mediated by ribA and trpF, GTP => THF (module M00840, partly present)
Step 1: GTP <=> 2,5-Diamino-6-(5-phospho-D-ribosylamino)pyrimidin-4(3H)-one. GTP + 4 H2O <=> Formate + 2,5-Diamino-6-(5-phospho-D-ribosylamino)pyrimidin-4(3H)-one + 2 Orthophosphate (R00425, EC 3.5.4.25). Catalysed by 3,4-dihydroxy 2-butanone 4-phosphate synthase / GTP cyclohydrolase II: ribBA (BHV55_20625).
Step 2: 2,5-Diamino-6-(5-phospho-D-ribosylamino)pyrimidin-4(3H)-one <=> Dihydroneopterin phosphate. Reaction R11072.
Step 3: Dihydroneopterin phosphate <=> 7,8-Dihydroneopterin. Reaction R04621.
Step 4: 7,8-Dihydroneopterin <=> 6-(Hydroxymethyl)-7,8-dihydropterin. 7,8-Dihydroneopterin <=> Glycolaldehyde + 6-(Hydroxymethyl)-7,8-dihydropterin (R03504, EC 4.1.2.25). Catalysed by 7,8-dihydroneopterin aldolase/epimerase/oxygenase: folB (BHV55_00410).
Step 5: 6-(Hydroxymethyl)-7,8-dihydropterin <=> 6-Hydroxymethyl-7,8-dihydropterin diphosphate. ATP + 6-(Hydroxymethyl)-7,8-dihydropterin <=> AMP + 6-Hydroxymethyl-7,8-dihydropterin diphosphate (R03503, EC 2.7.6.3). Catalysed by 2-amino-4-hydroxy-6-hydroxymethyldihydropteridine diphosphokinase: folK (BHV55_00415).
Step 6: From the product of step 4: 6-(Hydroxymethyl)-7,8-dihydropterin <=> Dihydropteroate. 6-(Hydroxymethyl)-7,8-dihydropterin + 4-Aminobenzoate <=> Dihydropteroate + H2O (R03066, EC 2.5.1.15). Catalysed by dihydropteroate synthase: folP (BHV55_00405).
Step 7: From the product of step 5: 6-Hydroxymethyl-7,8-dihydropterin diphosphate <=> Dihydropteroate. 6-Hydroxymethyl-7,8-dihydropterin diphosphate + 4-Aminobenzoate <=> Diphosphate + Dihydropteroate (R03067, EC 2.5.1.15). Catalysed by dihydropteroate synthase: folP.
Step 8: Dihydropteroate <=> Dihydrofolate. Reaction R02237.
Step 9: Dihydrofolate <=> Tetrahydrofolate. Tetrahydrofolate + NAD+ <=> Dihydrofolate + NADH + H+ (R00936, EC 1.5.1.3). Catalysed by dihydrofolate reductase: dfrA (BHV55_11090). Alternatively: Tetrahydrofolate + NADP+ <=> Dihydrofolate + NADPH + H+ (R00939, EC 1.5.1.3). Catalysed by dihydrofolate reductase: dfrA.

## Riboflavin biosynthesis, plants and bacteria, GTP => riboflavin/FMN/FAD (module M00125, partly present)
Step 1: GTP <=> 2,5-Diamino-6-(5-phospho-D-ribosylamino)pyrimidin-4(3H)-one. Reaction R00425 (ribBA), as in step 1 of module M00840.
Step 2: 2,5-Diamino-6-(5-phospho-D-ribosylamino)pyrimidin-4(3H)-one <=> 5-Amino-6-(5'-phosphoribosylamino)uracil. 2,5-Diamino-6-(5-phospho-D-ribosylamino)pyrimidin-4(3H)-one + H2O <=> 5-Amino-6-(5'-phosphoribosylamino)uracil + Ammonia (R03459, EC 3.5.4.26). Catalysed by diaminohydroxyphosphoribosylaminopyrimidine deaminase / 5-amino-6-(5-phosphoribosylamino)uracil reductase: ribD (BHV55_16780), ribD (BHV55_20615).
Step 3: 5-Amino-6-(5'-phosphoribosylamino)uracil <=> 5-Amino-6-(5'-phospho-D-ribitylamino)uracil. 5-Amino-6-(5'-phospho-D-ribitylamino)uracil + NADP+ <=> 5-Amino-6-(5'-phosphoribosylamino)uracil + NADPH + H+ (R03458, EC 1.1.1.193). Catalysed by diaminohydroxyphosphoribosylaminopyrimidine deaminase / 5-amino-6-(5-phosphoribosylamino)uracil reductase: ribD.
Step 4: 5-Amino-6-(5'-phospho-D-ribitylamino)uracil <=> 5-Amino-6-(1-D-ribitylamino)uracil. Reaction R07280.
Step 5: New starting compound: D-Ribulose 5-phosphate <=> L-3,4-Dihydroxybutan-2-one 4-phosphate. D-Ribulose 5-phosphate <=> L-3,4-Dihydroxybutan-2-one 4-phosphate + Formate (R07281, EC 4.1.99.12). Catalysed by 3,4-dihydroxy 2-butanone 4-phosphate synthase / GTP cyclohydrolase II: ribBA.
Step 6: 5-Amino-6-(1-D-ribitylamino)uracil + L-3,4-Dihydroxybutan-2-one 4-phosphate <=> 6,7-Dimethyl-8-(D-ribityl)lumazine. 5-Amino-6-(1-D-ribitylamino)uracil + L-3,4-Dihydroxybutan-2-one 4-phosphate <=> 6,7-Dimethyl-8-(D-ribityl)lumazine + 2 H2O + Orthophosphate (R04457, EC 2.5.1.78). Catalysed by 6,7-dimethyl-8-ribityllumazine synthase: ribH (BHV55_20630).
Step 7: 6,7-Dimethyl-8-(D-ribityl)lumazine <=> Riboflavin. 2 6,7-Dimethyl-8-(D-ribityl)lumazine <=> Riboflavin + 5-Amino-6-(1-D-ribitylamino)uracil (R00066, EC 2.5.1.9). Catalysed by riboflavin synthase: ribE (BHV55_20620).
Step 8: Riboflavin <=> FMN. Reaction R00549.
Step 9: FMN <=> FAD. Reaction R00161.

## Heme biosynthesis, plants and bacteria, glutamate => heme (module M00121, partly present)
Step 1: L-Glutamate <=> L-Glutamyl-tRNA(Glu). tRNA(Glu) + L-Glutamate + ATP <=> L-Glutamyl-tRNA(Glu) + Diphosphate + AMP (R05578, EC 6.1.1.24). Catalysed by nondiscriminating glutamyl-tRNA synthetase: gltX (BHV55_00555).
Step 2: L-Glutamyl-tRNA(Glu) <=> (S)-4-Amino-5-oxopentanoate. L-Glutamyl-tRNA(Glu) + NADPH + H+ <=> (S)-4-Amino-5-oxopentanoate + tRNA(Glu) + NADP+ (R04109, EC 1.2.1.70). Catalysed by glutamyl-tRNA reductase: hemA (BHV55_22375).
Step 3: (S)-4-Amino-5-oxopentanoate <=> 5-Aminolevulinate. Reaction R02272.
Step 4: 5-Aminolevulinate <=> Porphobilinogen. 2 5-Aminolevulinate <=> Porphobilinogen + 2 H2O (R00036, EC 4.2.1.24). Catalysed by porphobilinogen synthase: hemB (BHV55_22355).
Step 5: Porphobilinogen <=> Hydroxymethylbilane. 4 Porphobilinogen + H2O <=> Hydroxymethylbilane + 4 Ammonia (R00084, EC 2.5.1.61). Catalysed by hydroxymethylbilane synthase: hemC (BHV55_22365).
Step 6: Hydroxymethylbilane <=> Uroporphyrinogen III. Hydroxymethylbilane <=> Uroporphyrinogen III + H2O (R03165, EC 4.2.1.75). Catalysed by uroporphyrinogen-III synthase: hemD (BHV55_22360).
Step 7: Uroporphyrinogen III <=> Coproporphyrinogen III. Uroporphyrinogen III <=> Coproporphyrinogen III + 4 CO2 (R03197, EC 4.1.1.37). Catalysed by uroporphyrinogen decarboxylase: hemE (BHV55_05765).
Step 8: Coproporphyrinogen III <=> Protoporphyrinogen IX. Reaction R03220 or R06895.
Step 9: Protoporphyrinogen IX <=> Protoporphyrin. Reaction R03222 or R09489 or R12605.
Step 10: Protoporphyrin <=> Heme. Reaction R00310.

## De novo pyrimidine biosynthesis, glutamine (+ PRPP) => UMP (module M00051, partly present)
Step 1: L-Glutamine <=> Carbamoyl phosphate. 2 ATP + L-Glutamine + HCO3- + H2O <=> 2 ADP + Orthophosphate + L-Glutamate + Carbamoyl phosphate (R00575, EC 6.3.5.5). Catalysed by carbamoyl-phosphate synthase large subunit: carB (BHV55_19480); carbamoyl-phosphate synthase small subunit: carA (BHV55_19485).
Step 2: Carbamoyl phosphate <=> N-Carbamoyl-L-aspartate. Carbamoyl phosphate + L-Aspartate <=> Orthophosphate + N-Carbamoyl-L-aspartate (R01397, EC 2.1.3.2). Catalysed by aspartate carbamoyltransferase catalytic subunit: pyrB (BHV55_19495).
Step 3: N-Carbamoyl-L-aspartate <=> (S)-Dihydroorotate. Reaction R01993.
Step 4: (S)-Dihydroorotate <=> Orotate. (S)-Dihydroorotate + NAD+ <=> Orotate + H+ + NADH (R01869, EC 1.3.1.14). Catalysed by dihydroorotate dehydrogenase electron transfer subunit: pyrK (BHV55_19475); dihydroorotate dehydrogenase (NAD+) catalytic subunit: pyrD (BHV55_19470).
Step 5: Orotate + 5-Phospho-alpha-D-ribose 1-diphosphate <=> Orotidine 5'-phosphate. Orotidine 5'-phosphate + Diphosphate <=> Orotate + 5-Phospho-alpha-D-ribose 1-diphosphate (R01870, EC 2.4.2.10). Catalysed by orotate phosphoribosyltransferase: pyrE (BHV55_03275), pyrE (BHV55_19460).
Step 6: Orotidine 5'-phosphate <=> UMP. Orotidine 5'-phosphate <=> UMP + CO2 (R00965, EC 4.1.1.23). Catalysed by orotidine-5'-phosphate decarboxylase: pyrF (BHV55_19465).

## Methionine biosynthesis, aspartate => homoserine => methionine (module M00017, partly present)
Step 1: L-Aspartate <=> 4-Phospho-L-aspartate. Reaction R00480.
Step 2: 4-Phospho-L-aspartate <=> L-Aspartate 4-semialdehyde. Reaction R02291 (BHV55_11925), as in step 2 of module M00527.
Step 3: L-Aspartate 4-semialdehyde <=> L-Homoserine. Reaction R01773 or R01775.
Step 4: L-Homoserine <=> O-Succinyl-L-homoserine. Reaction R01777.
Step 5: O-Succinyl-L-homoserine <=> L-Cystathionine. O-Succinyl-L-homoserine + L-Cysteine <=> L-Cystathionine + Succinate (R03260, EC 2.5.1.48). Catalysed by cystathionine gamma-synthase: metI (BHV55_21345).
Step 6: From the product of step 3: L-Homoserine <=> O-Phospho-L-homoserine. ATP + L-Homoserine <=> ADP + O-Phospho-L-homoserine (R01771, EC 2.7.1.39). Catalysed by homoserine kinase: BHV55_09925.
Step 7: O-Phospho-L-homoserine <=> L-Cystathionine. Reaction R13363.
Step 8: L-Cystathionine <=> L-Homocysteine. L-Cystathionine + H2O <=> L-Homocysteine + Ammonia + Pyruvate (R01286, EC 4.4.1.13). Catalysed by cysteine-S-conjugate beta-lyase: metC (BHV55_21350).
Step 9: L-Homocysteine <=> L-Methionine. 5-Methyltetrahydropteroyltri-L-glutamate + L-Homocysteine <=> Tetrahydropteroyltri-L-glutamate + L-Methionine (R04405, EC 2.1.1.14). Catalysed by 5-methyltetrahydropteroyltriglutamate--homocysteine methyltransferase: metE (BHV55_20070).

## Deoxyribonucleotide biosynthesis, ADP/GDP/CDP/UDP => dATP/dGTP/dCTP/dUTP (module M00053, partly present)
Step 1: ADP <=> dADP. Reaction R02017.
Step 2: dADP <=> dATP. ATP + dADP <=> ADP + dATP (R01137, EC 2.7.4.6). Catalysed by nucleoside-diphosphate kinase: ndk.
Step 3: New starting compound: GDP <=> dGDP. Reaction R02019.
Step 4: dGDP <=> dGTP. ATP + dGDP <=> ADP + dGTP (R01857, EC 2.7.4.6). Catalysed by nucleoside-diphosphate kinase: ndk.
Step 5: New starting compound: CDP <=> dCDP. Reaction R02024.
Step 6: dCDP <=> dCTP. ATP + dCDP <=> ADP + dCTP (R02326, EC 2.7.4.6). Catalysed by nucleoside-diphosphate kinase: ndk.
Step 7: New starting compound: UDP <=> dUDP. Reaction R02018.
Step 8: dUDP <=> dUTP. ATP + dUDP <=> ADP + dUTP (R02331, EC 2.7.4.6). Catalysed by nucleoside-diphosphate kinase: ndk.

## C10-C20 isoprenoid biosynthesis, bacteria (module M00364, partly present)
Step 1: Dimethylallyl diphosphate + Isopentenyl diphosphate <=> Geranyl diphosphate. Dimethylallyl diphosphate + Isopentenyl diphosphate <=> Diphosphate + Geranyl diphosphate (R01658, EC 2.5.1.1). Catalysed by geranylgeranyl diphosphate synthase, type II: ispA (BHV55_20955).
Step 2: Geranyl diphosphate + Isopentenyl diphosphate <=> trans,trans-Farnesyl diphosphate. Geranyl diphosphate + Isopentenyl diphosphate <=> Diphosphate + trans,trans-Farnesyl diphosphate (R02003, EC 2.5.1.10). Catalysed by geranylgeranyl diphosphate synthase, type II: ispA.
Step 3: trans,trans-Farnesyl diphosphate + Isopentenyl diphosphate <=> Geranylgeranyl diphosphate. trans,trans-Farnesyl diphosphate + Isopentenyl diphosphate <=> Diphosphate + Geranylgeranyl diphosphate (R02061, EC 2.5.1.29). Catalysed by geranylgeranyl diphosphate synthase, type II: ispA.

## Guanine ribonucleotide biosynthesis, IMP => GDP,GTP (module M00050, partly present)
Step 1: IMP <=> Xanthosine 5'-phosphate. Reaction R01130.
Step 2: Xanthosine 5'-phosphate <=> GMP. ATP + Xanthosine 5'-phosphate + Ammonia <=> AMP + Diphosphate + GMP (R01230, EC 6.3.5.2). Catalysed by GMP synthase (glutamine-hydrolysing): guaA (BHV55_01520). Alternatively: ATP + Xanthosine 5'-phosphate + L-Glutamine + H2O <=> AMP + Diphosphate + GMP + L-Glutamate (R01231, EC 6.3.5.2). Catalysed by GMP synthase (glutamine-hydrolysing): guaA.
Step 3: GMP <=> GDP. Reaction R00332.
Step 4: GDP <=> GTP. ATP + GDP <=> ADP + GTP (R00330, EC 2.7.4.6). Catalysed by nucleoside-diphosphate kinase: ndk.

## Histidine degradation, histidine => N-formiminoglutamate => glutamate (module M00045, partly present)
Step 1: L-Histidine <=> Urocanate. L-Histidine <=> Urocanate + Ammonia (R01168, EC 4.3.1.3). Catalysed by histidine ammonia-lyase: hutH (BHV55_18165).
Step 2: Urocanate <=> 4-Imidazolone-5-propanoate. 4-Imidazolone-5-propanoate <=> Urocanate + H2O (R02914, EC 4.2.1.49). Catalysed by urocanate hydratase: hutU (BHV55_18160).
Step 3: 4-Imidazolone-5-propanoate <=> N-Formimino-L-glutamate. 4-Imidazolone-5-propanoate + H2O <=> N-Formimino-L-glutamate (R02288, EC 3.5.2.7). Catalysed by imidazolonepropionase: hutI (BHV55_18155).
Step 4: N-Formimino-L-glutamate <=> N-Formyl-L-glutamate. Reaction R02286.
Step 5: N-Formyl-L-glutamate <=> L-Glutamate. Reaction R00525.

## NAD biosynthesis, aspartate => quinolinate => NAD (module M00115, partly present)
Step 1: L-Aspartate <=> Iminoaspartate. Reaction R00481 or R07410 or R07407.
Step 2: Iminoaspartate <=> Quinolinate. Quinolinate + 2 H2O + Orthophosphate <=> Iminoaspartate + Glycerone phosphate (R04292, EC 2.5.1.72). Catalysed by quinolinate synthase: nadA (BHV55_22190).
Step 3: Quinolinate <=> Nicotinate D-ribonucleotide. Reaction R03348.
